Rectum.out.p_ctg.gfa.seq.fa.len.circular.fa.090 (ParkinsonLab/ChickenGIT_modeling): 3,5-dichlorocatechol degradation
Organism: an organism or community that the file does not name
3 reactions and 1 gene.

1. 3-oxoadipate:NAD+ oxidoreductase, EC 1.3.1.32
   H+ + NADH + Maleylacetate => NAD + 3-Oxoadipate  (cytosol)
   Genes: Rectum_out_p_ctg_gfa_seq_fa_len_circular_923390_924805

2. 3-oxoadipate:NADP+ oxidoreductase, EC 1.3.1.32
   H+ + NADPH + Maleylacetate => NADP + 3-Oxoadipate  (cytosol)
   Genes: Rectum_out_p_ctg_gfa_seq_fa_len_circular_923390_924805

3. maleylacetate reductase, EC 1.3.1.32
   H+ + NADH + 5-Methylmaleylacetate => NAD + 2-Methyl-3-oxoadipate  (cytosol)
   Genes: Rectum_out_p_ctg_gfa_seq_fa_len_circular_923390_924805